. (ModelSEED/MicrobiomeNotebooks): Sulfur metabolism
Organism: Parabacteroides sp. D13
3 reactions and 8 genes.
The model file names no subsystems; reactions are grouped by the subsystem or pathway that their identifiers have in BiGG, VMH, KEGG or MetaCyc, so a group may be only a fragment of its pathway.

reaction | equation | compartment | EC | gene rule | PMID
rxn00360_c0: 3'-Phospho-5'-adenylyl sulfate 3'-phosphohydrolase | H2O + 3-phosphoadenylylsulfate -> Phosphate + APS | cytosol | 3.1.3.7 | LOJHAC_04140 | -
rxn05239_c0: adenosine 3',5'-bisphosphate,sulfite:oxidized-thioredoxin oxidoreductase (3'-phosphoadenosine-5'-phosphosulfate -forming) | 3-phosphoadenylylsulfate + trdrd -> Adenosine 3-5-bisphosphate + H+ + Sulfite + trdox | cytosol | 1.8.4.8 | LOJHAC_04495 or LOJHAC_05820 or LOJHAC_10155 or LOJHAC_11780 or LOJHAC_12590 or LOJHAC_12860 or LOJHAC_20965 | -
rxn14057_c0: Hydrogen-sulfide:ferredoxin oxidoreductase | 6 H+ + Sulfite + 6 Reducedferredoxin -> 3 H2O + H2S + 6 Oxidizedferredoxin | cytosol | 1.8.7.1 | - | -